AGORA2 Staphylococcus aureus M0045: Starch and sucrose metabolism
Organism: Staphylococcus aureus M0045
5 reactions and 3 genes.

1. beta-fructofuranosidase (FFSD), EC 3.2.1.26
   Water + Sucrose 6-phosphate -> D-Fructose + D-Glucose 6-phosphate  (cytosol)

2. Alpha-Glucosidase (MALT), EC 3.2.1.20
   Water + Maltose -> 2 D-glucose  (cytosol)
   Genes: SWI_RS17335

3. maltose-6-phosphate hydrolase (MALT6PH), EC 3.2.1.122
   Water + Maltose 6-phosphate -> D-Glucose 6-phosphate + D-glucose  (cytosol)

4. maltose O-acetyltransferase (MALTATr), EC 2.3.1.79
   Acetyl-CoA + Maltose <-> Acetyl-maltose + Coenzyme A  (cytosol)
   Genes: SWI_RS08695

5. trehalose-6-phosphate hydrolase (TRE6PH), EC 3.2.1.93
   Water + alpha,alpha-Trehalose 6-phosphate -> D-Glucose 6-phosphate + D-glucose  (cytosol)
   Genes: SWI_RS11590